Pathway: Acarbose and validamycin biosynthesis - Nitratidesulfovibrio vulgaris DP4
KEGG pathway dvl00525
Organism: Nitratidesulfovibrio vulgaris DP4 (Prokaryotes > Bacteria > Thermodesulfobacteriota > Nitratidesulfovibrio)
Genes are placed on KEGG's reference pathway by orthology. The organism may not use every step.
Class: Metabolism > Biosynthesis of other secondary metabolites

## Reactions
D-Glucose 1-phosphate => dTDP-glucose. dTTP + D-Glucose 1-phosphate <=> Diphosphate + dTDP-glucose (R02328, EC 2.7.7.24). Catalysed by glucose-1-phosphate thymidylyltransferase: Dvul_2059.
dTDP-glucose => dTDP-4-oxo-6-deoxy-D-glucose. dTDP-glucose <=> dTDP-4-oxo-6-deoxy-D-glucose + H2O (R06513, EC 4.2.1.46). Catalysed by dTDP-glucose 4,6-dehydratase: Dvul_1704.
